Arginine and proline metabolism in Faecalibacterium prausnitzii 8 (metagenomic species pangenome msp_0345)
Subsystem of Gut microbiome atlas model msp_0345, a genome-scale metabolic model of Faecalibacterium prausnitzii 8 (metagenomic species pangenome msp_0345). It holds 23 reactions.
The model file names no subsystems; reactions are grouped by the subsystem or pathway that their identifiers have in BiGG, VMH, KEGG or MetaCyc, so a group may be only a fragment of its pathway.

reaction | equation | compartment | EC | gene rule | PMID
rxn00405: L-Arginine carboxy-lyase | L-Arginine + H+ → CO2 + Agmatine | cytosol | 4.1.1.19 | - | -
rxn00858: Agmatine amidinohydrolase | H2O + Agmatine → Urea + Putrescine | cytosol | 3.5.3.11 | - | -
rxn00469: N2-Acetyl-L-ornithine amidohydrolase | H2O + N-Acetylornithine → Acetate + Ornithine | cytosol | 3.5.1.14, 3.5.1.16 | - | -
rxn00470: L-Ornithine carboxy-lyase | Ornithine + H+ → CO2 + Putrescine | cytosol | 4.1.1.17 | - | -
rxn00471: L-Ornithine ammonia-lyase(cyclizing) | Ornithine → NH3 + H+ + L-Proline | cytosol | 4.3.1.12 | - | -
rxn00929: L-Proline:NAD+ 5-oxidoreductase | NAD + L-Proline ⇌ NADH + H+ + 1-Pyrroline-5-carboxylate | cytosol | 1.5.1.2 | - | -
rxn00931: L-Proline:NADP+ 5-oxidoreductase | NADP + L-Proline ⇌ NADPH + H+ + 1-Pyrroline-5-carboxylate | cytosol | 1.5.1.2 | - | -
rxn01019: Carbamoyl-phosphate:L-ornithine carbamoyltransferase | Ornithine + Carbamoylphosphate → Phosphate + 2 H+ + Citrulline | cytosol | 2.1.3.3 | - | -
rxn01636: N2-Acetyl-L-ornithine:L-glutamate N-acetyltransferase | L-Glutamate + N-Acetylornithine ⇌ Ornithine + N-Acetyl-L-glutamate | cytosol | 2.3.1.35 | - | -
rxn01917: ATP:N-acetyl-L-glutamate 5-phosphotransferase | ATP + H+ + N-Acetyl-L-glutamate ⇌ ADP + n-acetylglutamyl-phosphate | cytosol | 2.7.2.8 | - | -
rxn02465: N-Acetyl-L-glutamate-5-semialdehyde:NADP+ 5-oxidoreductase | NADP + Phosphate + 2-Acetamido-5-oxopentanoate ⇌ NADPH + n-acetylglutamyl-phosphate | cytosol | 1.2.1.38 | - | -
rxn00853: N-Carbamoylputrescine amidohydrolase | H2O + 2 H+ + N-Carbamoylputrescine → CO2 + NH3 + Putrescine | cytosol | 3.5.1.53 | - | -
rxn01459: 4-Aminobutyraldehyde:NAD+ oxidoreductase | H2O + NADP + 4-Aminobutanal → NADPH + 2 H+ + GABA | cytosol | 1.2.1.3 | - | -
rxn01464: alpha-Aminobutyryl histidine hydrolase | H2O + Homocarnosine ⇌ L-Histidine + GABA | cytosol | 3.4.13.3 | - | -
rxn01637: N2-Acetyl-L-ornithine:2-oxoglutarate aminotransferase | 2-Oxoglutarate + N-Acetylornithine ⇌ L-Glutamate + 2-Acetamido-5-oxopentanoate | cytosol | 2.6.1.11 | - | -
rxn00179: ATP:L-glutamate 5-phosphotransferase | ATP + L-Glutamate + H+ ⇌ ADP + L-Glutamyl 5-phosphate | cytosol | 2.7.2.11 | - | -
rxn02373: L-Glutamate-5-semialdehyde:NADP+ 5-oxidoreductase (phosphorylationg) | NADP + Phosphate + L-Glutamate5-semialdehyde ⇌ NADPH + L-Glutamyl 5-phosphate | cytosol | 1.2.1.41 | - | -
rxn00192: Acetyl-CoA:L-glutamate N-acetyltransferase | Acetyl-CoA + L-Glutamate → CoA + H+ + N-Acetyl-L-glutamate | cytosol | 2.3.1.1 | - | -
rxn01851: 4-aminobutanal:NAD+ 1-oxidoreductase | H2O + NAD + 4-Aminobutanal → NADH + 2 H+ + GABA | cytosol | 1.2.1.19, 1.2.1.3 | - | -
rxn02356: trans-4-Hydroxy-L-proline:NAD+ 5-oxidoreductase | NAD + trans-4-Hydroxy-L-proline ⇌ NADH + H+ + 3-Hydroxy-L-1-pyrroline-5-carboxylate | cytosol | 1.5.1.2, 1.5.1.12 | - | -
rxn02358: trans-4-Hydroxy-L-proline:NADP+ 5-oxidoreductase | NADP + trans-4-Hydroxy-L-proline ⇌ NADPH + H+ + 3-Hydroxy-L-1-pyrroline-5-carboxylate | cytosol | 1.5.1.2, 1.5.1.12 | - | -
rxn02927: N2-succinyl-L-arginine iminohydrolase (decarboxylating) | 2 H2O + 2 H+ + N2-Succinyl-L-arginine → CO2 + 2 NH3 + N2-Succinyl-L-ornithine | cytosol | 2.6.1.69, 3.5.3.23 | - | -
rxn03423: N4-Acetylaminobutanal:NAD+ oxidoreductase | H2O + NAD + N4-Acetylaminobutanal → NADH + 2 H+ + 4-Acetamidobutanoate | cytosol | 1.2.1.3 | - | -